# Biosynthesis of amino acids - Paenibacillus graminis
KEGG pathway pgm01230
Organism: Paenibacillus graminis (Prokaryotes > Bacteria > Bacilli > Paenibacillus)
Genes are placed on KEGG's reference pathway by orthology. The organism may not use every step.
Class: Pathway map

This map presents a modular architecture of the biosynthesis pathways of twenty amino acids, which may be viewed as consisting of the core part and its extensions. The core part is the KEGG module for conversion of three-carbon compounds from glyceraldehyde-3P to pyruvate, together with the pathways around serine and glycine. This KEGG module is the most conserved one in the KEGG MODULE database and is found in almost all the completely sequenced genomes. The extensions are the pathways containing the reaction modules RM001, RM033, RM032, and RM002 for biosynthesis of branched-chain amino acids (left) and basic amino acids (bottom), and the pathways for biosynthesis of histidine and aromatic amino acids (top right). It is interesting to note that the so-called essential amino acids that cannot be synthesized in human and other organisms generally appear in these extensions. Furthermore, the bottom extension of basic amino acids appears to be most divergent containing multiple pathways for lysine biosynthesis and multiple gene sets for arginine biosynthesis.

## Valine/isoleucine biosynthesis, pyruvate => valine / 2-oxobutanoate => isoleucine (module M00019, complete in this genome)
1) Pyruvate => (S)-2-Acetolactate. (S)-2-Acetolactate + CO2 <=> 2 Pyruvate (R00226, EC 2.2.1.6). Catalysed by acetolactate synthase I/II/III large subunit: PGRAT_07490, PGRAT_16380, PGRAT_21055, PGRAT_24905; acetolactate synthase I/III small subunit: PGRAT_07495.
2) (S)-2-Acetolactate <=> 3-Hydroxy-3-methyl-2-oxobutanoic acid (R05071, EC 1.1.1.86). Catalysed by ketol-acid reductoisomerase: PGRAT_07500.
3) 3-Hydroxy-3-methyl-2-oxobutanoic acid => (R)-2,3-Dihydroxy-3-methylbutanoate. (R)-2,3-Dihydroxy-3-methylbutanoate + NADP+ <=> 3-Hydroxy-3-methyl-2-oxobutanoic acid + NADPH + H+ (R04440, EC 1.1.1.86). Catalysed by ketol-acid reductoisomerase: PGRAT_07500.
- Alternative to steps 2-3: (S)-2-Acetolactate => (R)-2,3-Dihydroxy-3-methylbutanoate. (R)-2,3-Dihydroxy-3-methylbutanoate + NADP+ <=> (S)-2-Acetolactate + NADPH + H+ (R04439, EC 1.1.1.86). Catalysed by ketol-acid reductoisomerase: PGRAT_07500.
4) (R)-2,3-Dihydroxy-3-methylbutanoate => 3-Methyl-2-oxobutanoic acid. (R)-2,3-Dihydroxy-3-methylbutanoate <=> 3-Methyl-2-oxobutanoic acid + H2O (R04441, EC 4.2.1.9). Catalysed by dihydroxy-acid dehydratase: PGRAT_09510.
5) 3-Methyl-2-oxobutanoic acid <=> L-Valine. L-Valine + 2-Oxoglutarate <=> 3-Methyl-2-oxobutanoic acid + L-Glutamate (R01214, EC 2.6.1.42). Catalysed by branched-chain amino acid aminotransferase: PGRAT_25640.
6) New starting compound: 2-Oxobutanoate => (S)-2-Aceto-2-hydroxybutanoate. Pyruvate + 2-Oxobutanoate <=> (S)-2-Aceto-2-hydroxybutanoate + CO2 (R08648, EC 2.2.1.6). Catalysed by acetolactate synthase I/II/III large subunit: PGRAT_07490, PGRAT_16380, PGRAT_21055, PGRAT_24905; acetolactate synthase I/III small subunit: PGRAT_07495.
7) (S)-2-Aceto-2-hydroxybutanoate <=> (R)-3-Hydroxy-3-methyl-2-oxopentanoate (R05069, EC 1.1.1.86). Catalysed by ketol-acid reductoisomerase: PGRAT_07500.
8) (R)-3-Hydroxy-3-methyl-2-oxopentanoate => (R)-2,3-Dihydroxy-3-methylpentanoate. (R)-2,3-Dihydroxy-3-methylpentanoate + NADP+ <=> (R)-3-Hydroxy-3-methyl-2-oxopentanoate + NADPH + H+ (R05068, EC 1.1.1.86). Catalysed by ketol-acid reductoisomerase: PGRAT_07500.
9) (R)-2,3-Dihydroxy-3-methylpentanoate => (S)-3-Methyl-2-oxopentanoic acid. (R)-2,3-Dihydroxy-3-methylpentanoate <=> (S)-3-Methyl-2-oxopentanoic acid + H2O (R05070, EC 4.2.1.9). Catalysed by dihydroxy-acid dehydratase: PGRAT_09510.
10) (S)-3-Methyl-2-oxopentanoic acid <=> L-Isoleucine. L-Isoleucine + 2-Oxoglutarate <=> (S)-3-Methyl-2-oxopentanoic acid + L-Glutamate (R02199, EC 2.6.1.42). Catalysed by branched-chain amino acid aminotransferase: PGRAT_25640.

## Methionine biosynthesis, aspartate => homoserine => methionine (module M00017, complete in this genome)
1) L-Aspartate => 4-Phospho-L-aspartate. ATP + L-Aspartate <=> ADP + 4-Phospho-L-aspartate (R00480, EC 2.7.2.4). Catalysed by aspartate kinase: PGRAT_18330, PGRAT_21850.
2) 4-Phospho-L-aspartate => L-Aspartate 4-semialdehyde. L-Aspartate 4-semialdehyde + Orthophosphate + NADP+ <=> 4-Phospho-L-aspartate + NADPH + H+ (R02291, EC 1.2.1.11). Catalysed by aspartate-semialdehyde dehydrogenase: PGRAT_13970.
3) L-Aspartate 4-semialdehyde => L-Homoserine. L-Homoserine + NAD+ <=> L-Aspartate 4-semialdehyde + NADH + H+ (R01773, EC 1.1.1.3). Catalysed by homoserine dehydrogenase: PGRAT_25655. Alternatively: L-Homoserine + NADP+ <=> L-Aspartate 4-semialdehyde + NADPH + H+ (R01775, EC 1.1.1.3). Catalysed by homoserine dehydrogenase: PGRAT_25655.
4) L-Homoserine => O-Succinyl-L-homoserine. Succinyl-CoA + L-Homoserine <=> CoA + O-Succinyl-L-homoserine (R01777, EC 2.3.1.46). Catalysed by homoserine O-succinyltransferase/O-acetyltransferase: PGRAT_09910.
5) O-Succinyl-L-homoserine => L-Cystathionine. O-Succinyl-L-homoserine + L-Cysteine <=> L-Cystathionine + Succinate (R03260, EC 2.5.1.48). Catalysed by cystathionine gamma-synthase: PGRAT_09915.
6) From the product of step 3: L-Homoserine => O-Phospho-L-homoserine. ATP + L-Homoserine <=> ADP + O-Phospho-L-homoserine (R01771, EC 2.7.1.39). Catalysed by homoserine kinase: PGRAT_25650.
7) O-Phospho-L-homoserine => L-Cystathionine. Reaction R13363. No gene is listed for this step.
8) L-Cystathionine => L-Homocysteine. L-Cystathionine + H2O <=> L-Homocysteine + Ammonia + Pyruvate (R01286, EC 4.4.1.13). Catalysed by cysteine-S-conjugate beta-lyase: PGRAT_11515, PGRAT_12290.
9) L-Homocysteine => L-Methionine. 5-Methyltetrahydrofolate + L-Homocysteine <=> Tetrahydrofolate + L-Methionine (R00946, EC 2.1.1.13). Catalysed by 5-methyltetrahydrofolate--homocysteine methyltransferase: PGRAT_17410; methionine synthase / methylenetetrahydrofolate reductase (NADH): PGRAT_13475. Alternatively: 5-Methyltetrahydropteroyltri-L-glutamate + L-Homocysteine <=> Tetrahydropteroyltri-L-glutamate + L-Methionine (R04405, EC 2.1.1.14). Catalysed by 5-methyltetrahydropteroyltriglutamate--homocysteine methyltransferase: PGRAT_22110.

## Lysine biosynthesis, DAP aminotransferase pathway, aspartate => lysine (module M00527, complete in this genome)
1) L-Aspartate => 4-Phospho-L-aspartate. Reaction R00480 (PGRAT_18330, PGRAT_21850), as in step 1 of module M00017.
2) 4-Phospho-L-aspartate => L-Aspartate 4-semialdehyde. Reaction R02291 (PGRAT_13970), as in step 2 of module M00017.
3) L-Aspartate 4-semialdehyde => (2S,4S)-4-Hydroxy-2,3,4,5-tetrahydrodipicolinate. L-Aspartate 4-semialdehyde + Pyruvate <=> (2S,4S)-4-Hydroxy-2,3,4,5-tetrahydrodipicolinate + H2O (R10147, EC 4.3.3.7). Catalysed by 4-hydroxy-tetrahydrodipicolinate synthase: PGRAT_18190, PGRAT_18325.
4) (2S,4S)-4-Hydroxy-2,3,4,5-tetrahydrodipicolinate => 2,3,4,5-Tetrahydrodipicolinate. 2,3,4,5-Tetrahydrodipicolinate + NAD+ + H2O <=> (2S,4S)-4-Hydroxy-2,3,4,5-tetrahydrodipicolinate + NADH + H+ (R04198, EC 1.17.1.8). Catalysed by 4-hydroxy-tetrahydrodipicolinate reductase: PGRAT_20715. Alternatively: 2,3,4,5-Tetrahydrodipicolinate + NADP+ + H2O <=> (2S,4S)-4-Hydroxy-2,3,4,5-tetrahydrodipicolinate + NADPH + H+ (R04199, EC 1.17.1.8). Catalysed by 4-hydroxy-tetrahydrodipicolinate reductase: PGRAT_20715.
5) 2,3,4,5-Tetrahydrodipicolinate => LL-2,6-Diaminoheptanedioate. LL-2,6-Diaminoheptanedioate + 2-Oxoglutarate <=> 2,3,4,5-Tetrahydrodipicolinate + L-Glutamate + H2O (R07613, EC 2.6.1.83). Catalysed by LL-diaminopimelate aminotransferase: PGRAT_24440.
6) LL-2,6-Diaminoheptanedioate <=> meso-2,6-Diaminoheptanedioate (R02735, EC 5.1.1.7). Catalysed by diaminopimelate epimerase: PGRAT_13450.
7) meso-2,6-Diaminoheptanedioate => L-Lysine. meso-2,6-Diaminoheptanedioate <=> L-Lysine + CO2 (R00451, EC 4.1.1.20). Catalysed by diaminopimelate decarboxylase: PGRAT_21230.

## Histidine biosynthesis, PRPP => histidine (module M00026, complete in this genome)
1) 5-Phospho-alpha-D-ribose 1-diphosphate => 1-(5-Phospho-D-ribosyl)-ATP. 1-(5-Phospho-D-ribosyl)-ATP + Diphosphate <=> ATP + 5-Phospho-alpha-D-ribose 1-diphosphate (R01071, EC 2.4.2.17). Catalysed by ATP phosphoribosyltransferase: PGRAT_00775; ATP phosphoribosyltransferase regulatory subunit: PGRAT_00770.
2) 1-(5-Phospho-D-ribosyl)-ATP => Phosphoribosyl-AMP. 1-(5-Phospho-D-ribosyl)-ATP + H2O <=> Phosphoribosyl-AMP + Diphosphate (R04035, EC 3.6.1.31). Catalysed by phosphoribosyl-AMP cyclohydrolase / phosphoribosyl-ATP pyrophosphohydrolase: PGRAT_00805.
3) Phosphoribosyl-AMP => 5-(5-Phospho-D-ribosylaminoformimino)-1-(5-phosphoribosyl)-imidazole-4-carboxamide. Phosphoribosyl-AMP + H2O <=> 5-(5-Phospho-D-ribosylaminoformimino)-1-(5-phosphoribosyl)-imidazole-4-carboxamide (R04037, EC 3.5.4.19). Catalysed by phosphoribosyl-AMP cyclohydrolase / phosphoribosyl-ATP pyrophosphohydrolase: PGRAT_00805.
4) 5-(5-Phospho-D-ribosylaminoformimino)-1-(5-phosphoribosyl)-imidazole-4-carboxamide <=> N-(5'-Phospho-D-1'-ribulosylformimino)-5-amino-1-(5''-phospho-D-ribosyl)-4-imidazolecarboxamide (R04640, EC 5.3.1.16). Catalysed by phosphoribosylformimino-5-aminoimidazole carboxamide ribotide isomerase: PGRAT_00795.
5) N-(5'-Phospho-D-1'-ribulosylformimino)-5-amino-1-(5''-phospho-D-ribosyl)-4-imidazolecarboxamide => D-erythro-1-(Imidazol-4-yl)glycerol 3-phosphate. N-(5'-Phospho-D-1'-ribulosylformimino)-5-amino-1-(5''-phospho-D-ribosyl)-4-imidazolecarboxamide + L-Glutamine <=> D-erythro-1-(Imidazol-4-yl)glycerol 3-phosphate + 1-(5'-Phosphoribosyl)-5-amino-4-imidazolecarboxamide + L-Glutamate (R04558, EC 4.3.2.10). Catalysed by imidazole glycerol-phosphate synthase subunit HisF: PGRAT_00800; imidazole glycerol-phosphate synthase subunit HisH: hisH (PGRAT_00790).
6) D-erythro-1-(Imidazol-4-yl)glycerol 3-phosphate => 3-(Imidazol-4-yl)-2-oxopropyl phosphate. D-erythro-1-(Imidazol-4-yl)glycerol 3-phosphate <=> 3-(Imidazol-4-yl)-2-oxopropyl phosphate + H2O (R03457, EC 4.2.1.19). Catalysed by imidazoleglycerol-phosphate dehydratase: PGRAT_00785.
7) 3-(Imidazol-4-yl)-2-oxopropyl phosphate => L-Histidinol phosphate. L-Histidinol phosphate + 2-Oxoglutarate <=> 3-(Imidazol-4-yl)-2-oxopropyl phosphate + L-Glutamate (R03243, EC 2.6.1.9). Catalysed by histidinol-phosphate aminotransferase: PGRAT_20810.
8) L-Histidinol phosphate => L-Histidinol. L-Histidinol phosphate + H2O <=> L-Histidinol + Orthophosphate (R03013, EC 3.1.3.15). Catalysed by histidinol-phosphatase (PHP family): PGRAT_00810, PGRAT_16355, PGRAT_26845.
9) L-Histidinol => L-Histidinal. L-Histidinol + NAD+ <=> L-Histidinal + NADH + H+ (R03012, EC 1.1.1.23). Catalysed by histidinol dehydrogenase: PGRAT_00780.
10) L-Histidinal => L-Histidine. L-Histidinal + H2O + NAD+ <=> L-Histidine + NADH + H+ (R01163, EC 1.1.1.23). Catalysed by histidinol dehydrogenase: PGRAT_00780.

## Shikimate pathway, phosphoenolpyruvate + erythrose-4P => chorismate (module M00022, complete in this genome)
1) Phosphoenolpyruvate + D-Erythrose 4-phosphate => 2-Dehydro-3-deoxy-D-arabino-heptonate 7-phosphate. Phosphoenolpyruvate + D-Erythrose 4-phosphate + H2O <=> 2-Dehydro-3-deoxy-D-arabino-heptonate 7-phosphate + Orthophosphate (R01826, EC 2.5.1.54). Catalysed by 3-deoxy-7-phosphoheptulonate synthase: PGRAT_09995; 3-deoxy-7-phosphoheptulonate synthase / chorismate mutase: PGRAT_28540.
2) 2-Dehydro-3-deoxy-D-arabino-heptonate 7-phosphate => 3-Dehydroquinate. 2-Dehydro-3-deoxy-D-arabino-heptonate 7-phosphate <=> 3-Dehydroquinate + Orthophosphate (R03083, EC 4.2.3.4). Catalysed by 3-dehydroquinate synthase: PGRAT_05210, PGRAT_20850.
3) 3-Dehydroquinate => 3-Dehydroshikimate. 3-Dehydroquinate <=> 3-Dehydroshikimate + H2O (R03084, EC 4.2.1.10). Catalysed by 3-dehydroquinate dehydratase I: PGRAT_04870; 3-dehydroquinate dehydratase II: PGRAT_08150.
4) 3-Dehydroshikimate => Shikimate. Shikimate + NADP+ <=> 3-Dehydroshikimate + NADPH + H+ (R02413, EC 1.1.1.25). Catalysed by shikimate dehydrogenase: PGRAT_08990.
5) Shikimate => Shikimate 3-phosphate. ATP + Shikimate <=> ADP + Shikimate 3-phosphate (R02412, EC 2.7.1.71). Catalysed by shikimate kinase: PGRAT_13215.
6) Shikimate 3-phosphate => 5-O-(1-Carboxyvinyl)-3-phosphoshikimate. Phosphoenolpyruvate + Shikimate 3-phosphate <=> Orthophosphate + 5-O-(1-Carboxyvinyl)-3-phosphoshikimate (R03460, EC 2.5.1.19). Catalysed by 3-phosphoshikimate 1-carboxyvinyltransferase: PGRAT_08435, PGRAT_13225.
7) 5-O-(1-Carboxyvinyl)-3-phosphoshikimate => Chorismate. 5-O-(1-Carboxyvinyl)-3-phosphoshikimate <=> Chorismate + Orthophosphate (R01714, EC 4.2.3.5). Catalysed by chorismate synthase: PGRAT_06055, PGRAT_20855.

## Glycolysis, core module involving three-carbon compounds (module M00002, complete in this genome)
1) Glycerone phosphate <=> D-Glyceraldehyde 3-phosphate. D-Glyceraldehyde 3-phosphate <=> Glycerone phosphate (R01015, EC 5.3.1.1). Catalysed by triosephosphate isomerase (TIM): tpiA (PGRAT_00910).
2) D-Glyceraldehyde 3-phosphate <=> 3-Phospho-D-glyceroyl phosphate. D-Glyceraldehyde 3-phosphate + Orthophosphate + NAD+ <=> 3-Phospho-D-glyceroyl phosphate + NADH + H+ (R01061, EC 1.2.1.12). Catalysed by glyceraldehyde 3-phosphate dehydrogenase (phosphorylating): PGRAT_00900.
3) 3-Phospho-D-glyceroyl phosphate <=> 3-Phospho-D-glycerate. ATP + 3-Phospho-D-glycerate <=> ADP + 3-Phospho-D-glyceroyl phosphate (R01512, EC 2.7.2.3). Catalysed by phosphoglycerate kinase: pgk (PGRAT_00905).
4) 3-Phospho-D-glycerate <=> 2-Phospho-D-glycerate. 2-Phospho-D-glycerate <=> 3-Phospho-D-glycerate (R01518, EC 5.4.2.11, 5.4.2.12). Catalysed by 2,3-bisphosphoglycerate-dependent phosphoglycerate mutase: PGRAT_06460, gpmA (PGRAT_26770); 2,3-bisphosphoglycerate-independent phosphoglycerate mutase: PGRAT_00915; 2,3-bisphosphoglycerate-dependent phosphoglycerate mutase: PGRAT_06260.
5) 2-Phospho-D-glycerate <=> Phosphoenolpyruvate. 2-Phospho-D-glycerate <=> Phosphoenolpyruvate + H2O (R00658, EC 4.2.1.11). Catalysed by enolase 1/2/3: eno (PGRAT_00920).
6) Phosphoenolpyruvate => Pyruvate. ATP + Pyruvate <=> ADP + Phosphoenolpyruvate (R00200, EC 2.7.1.40). Catalysed by pyruvate kinase: PGRAT_10785.

## Ornithine biosynthesis, glutamate => ornithine (module M00028, complete in this genome)
1) L-Glutamate => N-Acetyl-L-glutamate. Acetyl-CoA + L-Glutamate <=> CoA + N-Acetyl-L-glutamate (R00259, EC 2.3.1.1). Catalysed by amino-acid N-acetyltransferase: PGRAT_25130; glutamate N-acetyltransferase / amino-acid N-acetyltransferase: PGRAT_29865; N-acetylglutamate synthase: PGRAT_02575.
2) N-Acetyl-L-glutamate => N-Acetyl-L-glutamate 5-phosphate. ATP + N-Acetyl-L-glutamate <=> ADP + N-Acetyl-L-glutamate 5-phosphate (R02649, EC 2.7.2.8). Catalysed by acetylglutamate kinase: PGRAT_29860.
3) N-Acetyl-L-glutamate 5-phosphate => N-Acetyl-L-glutamate 5-semialdehyde. N-Acetyl-L-glutamate 5-semialdehyde + Orthophosphate + NADP+ <=> N-Acetyl-L-glutamate 5-phosphate + NADPH + H+ (R03443, EC 1.2.1.38). Catalysed by N-acetyl-gamma-glutamyl-phosphate reductase: argC (PGRAT_29870).
4) N-Acetyl-L-glutamate 5-semialdehyde => N-Acetylornithine. N-Acetylornithine + 2-Oxoglutarate <=> N-Acetyl-L-glutamate 5-semialdehyde + L-Glutamate (R02283, EC 2.6.1.11). Catalysed by acetylornithine/N-succinyldiaminopimelate aminotransferase: PGRAT_29855.
5) N-Acetylornithine => L-Ornithine. N-Acetylornithine + L-Glutamate <=> L-Ornithine + N-Acetyl-L-glutamate (R02282, EC 2.3.1.35). Catalysed by glutamate N-acetyltransferase / amino-acid N-acetyltransferase: PGRAT_29865.

## Pentose phosphate pathway, non-oxidative phase, fructose-6P => ribose-5P (module M00007, complete in this genome)
1) D-Fructose 6-phosphate + D-Glyceraldehyde 3-phosphate <=> D-Erythrose 4-phosphate + D-Xylulose 5-phosphate (R01067, EC 2.2.1.1). Catalysed by transketolase: PGRAT_06975.
2) D-Erythrose 4-phosphate + D-Fructose 6-phosphate <=> Sedoheptulose 7-phosphate + D-Glyceraldehyde 3-phosphate. Sedoheptulose 7-phosphate + D-Glyceraldehyde 3-phosphate <=> D-Erythrose 4-phosphate + D-Fructose 6-phosphate (R08575, EC 2.2.1.2). Catalysed by transaldolase: PGRAT_04515, PGRAT_13790.
3) Sedoheptulose 7-phosphate + D-Glyceraldehyde 3-phosphate <=> D-Ribose 5-phosphate + D-Xylulose 5-phosphate (R01641, EC 2.2.1.1). Catalysed by transketolase: PGRAT_06975.
4) D-Xylulose 5-phosphate <=> D-Ribulose 5-phosphate. D-Ribulose 5-phosphate <=> D-Xylulose 5-phosphate (R01529, EC 5.1.3.1). Catalysed by ribulose-phosphate 3-epimerase: PGRAT_13545.
5) D-Ribulose 5-phosphate <=> D-Ribose 5-phosphate. D-Ribose 5-phosphate <=> D-Ribulose 5-phosphate (R01056, EC 5.3.1.6). Catalysed by ribose 5-phosphate isomerase A: PGRAT_13815.

## Formaldehyde assimilation, ribulose monophosphate pathway (module M00345, complete in this genome)
1) D-Ribulose 5-phosphate + Formaldehyde <=> D-arabino-Hex-3-ulose 6-phosphate (R05338, EC 4.1.2.43). Catalysed by 3-hexulose-6-phosphate synthase: PGRAT_31065.
2) D-arabino-Hex-3-ulose 6-phosphate <=> D-Fructose 6-phosphate (R05339, EC 5.3.1.27). Catalysed by 6-phospho-3-hexuloisomerase: PGRAT_31060.
3) D-Fructose 6-phosphate <=> D-Fructose 1,6-bisphosphate. ATP + D-Fructose 6-phosphate <=> ADP + D-Fructose 1,6-bisphosphate (R00756, EC 2.7.1.11). Catalysed by 6-phosphofructokinase 1: PGRAT_11920; 6-phosphofructokinase 2: PGRAT_09895.
4) D-Fructose 1,6-bisphosphate <=> D-Glyceraldehyde 3-phosphate. D-Fructose 1,6-bisphosphate <=> Glycerone phosphate + D-Glyceraldehyde 3-phosphate (R01068, EC 4.1.2.13). Catalysed by fructose-bisphosphate aldolase, class I: PGRAT_11030; fructose-bisphosphate aldolase, class II: PGRAT_00600, PGRAT_23520, PGRAT_23800.

## Serine biosynthesis, glycerate-3P => serine (module M00020, complete in this genome)
1) 3-Phospho-D-glycerate <=> 3-Phosphonooxypyruvate. 3-Phospho-D-glycerate + NAD+ <=> 3-Phosphonooxypyruvate + NADH + H+ (R01513, EC 1.1.1.95). Catalysed by D-3-phosphoglycerate dehydrogenase / 2-oxoglutarate reductase: PGRAT_21035.
2) 3-Phosphonooxypyruvate <=> O-Phospho-L-serine. O-Phospho-L-serine + 2-Oxoglutarate <=> 3-Phosphonooxypyruvate + L-Glutamate (R04173, EC 2.6.1.52). Catalysed by phosphoserine aminotransferase: PGRAT_10020.
3) O-Phospho-L-serine => L-Serine. O-Phospho-L-serine + H2O <=> L-Serine + Orthophosphate (R00582, EC 3.1.3.3). Catalysed by phosphoserine phosphatase: PGRAT_17420.

## Citrate cycle, first carbon oxidation, oxaloacetate => 2-oxoglutarate (module M00010, complete in this genome)
1) Oxaloacetate + Acetyl-CoA => Citrate. Citrate + CoA <=> Acetyl-CoA + H2O + Oxaloacetate (R00351, EC 2.3.3.1, 2.3.3.5). Catalysed by citrate synthase: PGRAT_14145; 2-methylcitrate synthase: PGRAT_10815.
2) Citrate => Isocitrate. Citrate <=> cis-Aconitate + H2O (R01325, EC 4.2.1.3). Catalysed by aconitate hydratase A / 2-methylisocitrate dehydratase: PGRAT_03480. Then: Isocitrate <=> cis-Aconitate + H2O (R01900, EC 4.2.1.3). Catalysed by aconitate hydratase A / 2-methylisocitrate dehydratase: PGRAT_03480. Alternatively: Citrate <=> Isocitrate (R01324, EC 4.2.1.3). Catalysed by aconitate hydratase A / 2-methylisocitrate dehydratase: PGRAT_03480.
3) Isocitrate => 2-Oxoglutarate. Isocitrate + NADP+ <=> Oxalosuccinate + NADPH + H+ (R01899, EC 1.1.1.42). Catalysed by isocitrate dehydrogenase: PGRAT_10820. Then: Oxalosuccinate <=> 2-Oxoglutarate + CO2 (R00268, EC 1.1.1.42). Catalysed by isocitrate dehydrogenase: PGRAT_10820. Alternatively: Isocitrate + NADP+ <=> 2-Oxoglutarate + CO2 + NADPH + H+ (R00267, EC 1.1.1.42). Catalysed by isocitrate dehydrogenase: PGRAT_10820.

## Proline biosynthesis, glutamate => proline (module M00015, complete in this genome)
1) L-Glutamate => L-Glutamyl 5-phosphate. ATP + L-Glutamate <=> ADP + L-Glutamyl 5-phosphate (R00239, EC 2.7.2.11). Catalysed by glutamate 5-kinase: PGRAT_20600.
2) L-Glutamyl 5-phosphate => L-Glutamate 5-semialdehyde. L-Glutamate 5-semialdehyde + Orthophosphate + NADP+ <=> L-Glutamyl 5-phosphate + NADPH + H+ (R03313, EC 1.2.1.41). Catalysed by glutamate-5-semialdehyde dehydrogenase: proA (PGRAT_20605).
3) L-Glutamate 5-semialdehyde => (S)-1-Pyrroline-5-carboxylate. L-Glutamate 5-semialdehyde <=> (S)-1-Pyrroline-5-carboxylate + H2O (R03314). Non-enzymatic.
4) (S)-1-Pyrroline-5-carboxylate => L-Proline. L-Proline + NADP+ <=> (S)-1-Pyrroline-5-carboxylate + NADPH + H+ (R01251, EC 1.5.1.2). Catalysed by pyrroline-5-carboxylate reductase: PGRAT_06295, PGRAT_19605, PGRAT_20610.

## Arginine biosynthesis, ornithine => arginine (module M00844, complete in this genome)
1) Carbamoyl phosphate + L-Ornithine => L-Citrulline. Carbamoyl phosphate + L-Ornithine <=> Orthophosphate + L-Citrulline (R01398, EC 2.1.3.3). Catalysed by ornithine carbamoyltransferase: PGRAT_29850.
2) L-Citrulline + L-Aspartate => N-(L-Arginino)succinate. ATP + L-Citrulline + L-Aspartate <=> AMP + Diphosphate + N-(L-Arginino)succinate (R01954, EC 6.3.4.5). Catalysed by argininosuccinate synthase: PGRAT_29845.
3) N-(L-Arginino)succinate => L-Arginine + Fumarate. N-(L-Arginino)succinate <=> Fumarate + L-Arginine (R01086, EC 4.3.2.1). Catalysed by argininosuccinate lyase: PGRAT_29840.

## Cysteine biosynthesis, serine => cysteine (module M00021, complete in this genome)
1) L-Serine => O-Acetyl-L-serine. L-Serine + Acetyl-CoA <=> O-Acetyl-L-serine + CoA (R00586, EC 2.3.1.30). Catalysed by serine O-acetyltransferase: PGRAT_29455.
2) O-Acetyl-L-serine + Hydrogen sulfide => L-Cysteine. O-Acetyl-L-serine + Hydrogen sulfide <=> L-Cysteine + Acetate (R00897, EC 2.5.1.47). Catalysed by cysteine synthase: PGRAT_00325, PGRAT_12790, PGRAT_14470.

## Lysine biosynthesis, succinyl-DAP pathway, aspartate => lysine (module M00016, partly present)
1) L-Aspartate => 4-Phospho-L-aspartate. Reaction R00480 (PGRAT_18330, PGRAT_21850), as in step 1 of module M00017.
2) 4-Phospho-L-aspartate => L-Aspartate 4-semialdehyde. Reaction R02291 (PGRAT_13970), as in step 2 of module M00017.
3) L-Aspartate 4-semialdehyde => (2S,4S)-4-Hydroxy-2,3,4,5-tetrahydrodipicolinate. Reaction R10147 (PGRAT_18190, PGRAT_18325), as in step 3 of module M00527.
4) (2S,4S)-4-Hydroxy-2,3,4,5-tetrahydrodipicolinate => 2,3,4,5-Tetrahydrodipicolinate. Reaction R04198 (PGRAT_20715), as in step 4 of module M00527. Alternatively: Reaction R04199 (PGRAT_20715), as in step 4 of module M00527.
5) 2,3,4,5-Tetrahydrodipicolinate => N-Succinyl-2-L-amino-6-oxoheptanedioate. Reaction R04365. No gene is listed for this step.
6) N-Succinyl-2-L-amino-6-oxoheptanedioate => N-Succinyl-LL-2,6-diaminoheptanedioate. N-Succinyl-LL-2,6-diaminoheptanedioate + 2-Oxoglutarate <=> N-Succinyl-2-L-amino-6-oxoheptanedioate + L-Glutamate (R04475, EC 2.6.1.17). Catalysed by acetylornithine/N-succinyldiaminopimelate aminotransferase: PGRAT_29855.
7) N-Succinyl-LL-2,6-diaminoheptanedioate => LL-2,6-Diaminoheptanedioate. N-Succinyl-LL-2,6-diaminoheptanedioate + H2O <=> Succinate + LL-2,6-Diaminoheptanedioate (R02734, EC 3.5.1.18). Catalysed by succinyl-diaminopimelate desuccinylase: PGRAT_21480.
8) LL-2,6-Diaminoheptanedioate => meso-2,6-Diaminoheptanedioate. Reaction R02735 (PGRAT_13450), as in step 6 of module M00527.
9) meso-2,6-Diaminoheptanedioate => L-Lysine. Reaction R00451 (PGRAT_21230), as in step 7 of module M00527.

## Tryptophan biosynthesis, chorismate => tryptophan (module M00023, partly present)
1) Chorismate => Anthranilate. Chorismate + Ammonia <=> Anthranilate + Pyruvate + H2O (R00985, EC 4.1.3.27). Catalysed by anthranilate synthase component I: PGRAT_20840. Alternatively: Chorismate + L-Glutamine <=> Anthranilate + Pyruvate + L-Glutamate (R00986, EC 4.1.3.27). Catalysed by anthranilate synthase component I: PGRAT_20840.
2) Anthranilate => N-(5-Phospho-D-ribosyl)anthranilate. N-(5-Phospho-D-ribosyl)anthranilate + Diphosphate <=> Anthranilate + 5-Phospho-alpha-D-ribose 1-diphosphate (R01073, EC 2.4.2.18). Catalysed by anthranilate phosphoribosyltransferase: PGRAT_15615, PGRAT_20835.
3) N-(5-Phospho-D-ribosyl)anthranilate <=> 1-(2-Carboxyphenylamino)-1-deoxy-D-ribulose 5-phosphate (R03509, EC 5.3.1.24). Catalysed by phosphoribosylanthranilate isomerase: PGRAT_20825.
4) 1-(2-Carboxyphenylamino)-1-deoxy-D-ribulose 5-phosphate => Indoleglycerol phosphate. 1-(2-Carboxyphenylamino)-1-deoxy-D-ribulose 5-phosphate <=> Indoleglycerol phosphate + CO2 + H2O (R03508, EC 4.1.1.48). Catalysed by indole-3-glycerol phosphate synthase: PGRAT_20830.
5) Indoleglycerol phosphate => L-Tryptophan. L-Serine + Indoleglycerol phosphate <=> L-Tryptophan + D-Glyceraldehyde 3-phosphate + H2O (R02722, EC 4.2.1.20). Catalysed by tryptophan synthase alpha chain: PGRAT_20815; tryptophan synthase beta chain: PGRAT_20820.

## Phenylalanine biosynthesis, chorismate => phenylpyruvate => phenylalanine (module M00024, partly present)
1) Chorismate <=> Prephenate (R01715, EC 5.4.99.5). Catalysed by chorismate mutase: PGRAT_20845; chorismate mutase: PGRAT_25660; 3-deoxy-7-phosphoheptulonate synthase / chorismate mutase: PGRAT_28540.
2) Prephenate => Phenylpyruvate. Prephenate <=> Phenylpyruvate + H2O + CO2 (R01373, EC 4.2.1.51). Catalysed by prephenate dehydratase: PGRAT_25645.
3) Phenylpyruvate => L-Phenylalanine. L-Phenylalanine + 2-Oxoglutarate <=> Phenylpyruvate + L-Glutamate (R00694, EC 2.6.1.9). Catalysed by histidinol-phosphate aminotransferase: PGRAT_20810.

## Tyrosine biosynthesis, chorismate => HPP => tyrosine (module M00025, partly present)
1) Chorismate => Prephenate. Reaction R01715 (PGRAT_20845, PGRAT_25660, PGRAT_28540), as in step 1 of module M00024.
2) Prephenate => 3-(4-Hydroxyphenyl)pyruvate. Prephenate + NAD+ <=> 3-(4-Hydroxyphenyl)pyruvate + CO2 + NADH + H+ (R01728, EC 1.3.1.12). Catalysed by prephenate dehydrogenase: PGRAT_20805.
3) 3-(4-Hydroxyphenyl)pyruvate => L-Tyrosine. L-Tyrosine + 2-Oxoglutarate <=> 3-(4-Hydroxyphenyl)pyruvate + L-Glutamate (R00734, EC 2.6.1.9). Catalysed by histidinol-phosphate aminotransferase: PGRAT_20810.

## Isoleucine biosynthesis, pyruvate => 2-oxobutanoate (module M00535, partly present)
1) Pyruvate => (R)-2-Methylmalate. Reaction R07399. No gene is listed for this step.
2) (R)-2-Methylmalate => 2-Methylmaleate. (R)-2-Methylmalate <=> 2-Methylmaleate + H2O (R03896, EC 4.2.1.35). Catalysed by 3-isopropylmalate/(R)-2-methylmalate dehydratase large subunit: PGRAT_20585; 3-isopropylmalate/(R)-2-methylmalate dehydratase small subunit: PGRAT_20580.
3) 2-Methylmaleate => D-erythro-3-Methylmalate. 2-Methylmaleate + H2O <=> D-erythro-3-Methylmalate (R03898, EC 4.2.1.35). Catalysed by 3-isopropylmalate/(R)-2-methylmalate dehydratase large subunit: PGRAT_20585; 3-isopropylmalate/(R)-2-methylmalate dehydratase small subunit: PGRAT_20580.
4) D-erythro-3-Methylmalate => 2-Oxobutanoate. 2-Oxobutanoate + CO2 + NADH + H+ <=> D-erythro-3-Methylmalate + NAD+ (R00994, EC 1.1.1.85). Catalysed by 3-isopropylmalate dehydrogenase: PGRAT_07545.

## Cysteine biosynthesis, methionine => cysteine (module M00609, partly present)
1) L-Methionine => S-Adenosyl-L-methionine. Orthophosphate + Diphosphate + S-Adenosyl-L-methionine <=> ATP + L-Methionine + H2O (R00177, EC 2.5.1.6). Catalysed by S-adenosylmethionine synthetase: PGRAT_30040.
2) S-Adenosyl-L-methionine => S-Adenosyl-L-homocysteine. Reaction R10404. No gene is listed for this step.
3) S-Adenosyl-L-homocysteine => S-Ribosyl-L-homocysteine. S-Adenosyl-L-homocysteine + H2O <=> S-Ribosyl-L-homocysteine + Adenine (R00194, EC 3.2.2.9). Catalysed by adenosylhomocysteine nucleosidase: PGRAT_07090, PGRAT_13305.
4) S-Ribosyl-L-homocysteine => L-Homocysteine. S-Ribosyl-L-homocysteine <=> (S)-4,5-Dihydroxypentane-2,3-dione + L-Homocysteine (R01291, EC 4.4.1.21). Catalysed by S-ribosylhomocysteine lyase: PGRAT_07060.
5) L-Homocysteine => L-Cystathionine. Reaction R10305. No gene is listed for this step.
6) L-Cystathionine => L-Cysteine. Reaction R01001. No gene is listed for this step.

## Further reactions
- L-2-Amino-6-oxoheptanedioate => meso-2,6-Diaminoheptanedioate. meso-2,6-Diaminoheptanedioate + NADP+ + H2O <=> L-2-Amino-6-oxoheptanedioate + Ammonia + NADPH + H+ (R02755, EC 1.4.1.16). Catalysed by diaminopimelate dehydrogenase: PGRAT_14355.
- L-Threonine => 2-Oxobutanoate. L-Threonine <=> 2-Oxobutanoate + Ammonia (R00996, EC 4.3.1.19). Catalysed by threonine dehydratase: PGRAT_03840.
- L-Arginine => L-Ornithine + Urea. L-Arginine + H2O <=> L-Ornithine + Urea (R00551, EC 3.5.3.1). Catalysed by arginase: PGRAT_19595.
- O-Phospho-L-homoserine => L-Threonine. O-Phospho-L-homoserine + H2O <=> L-Threonine + Orthophosphate (R01466, EC 4.2.3.1). Catalysed by threonine synthase: PGRAT_04950.
- L-Arogenate => L-Phenylalanine. L-Arogenate <=> L-Phenylalanine + H2O + CO2 (R00691, EC 4.2.1.51). Catalysed by prephenate dehydratase: PGRAT_25645.
- D-Ribose 5-phosphate => 5-Phospho-alpha-D-ribose 1-diphosphate. ATP + D-Ribose 5-phosphate <=> AMP + 5-Phospho-alpha-D-ribose 1-diphosphate (R01049, EC 2.7.6.1). Catalysed by ribose-phosphate pyrophosphokinase: PGRAT_00190, PGRAT_00815.
- 3-Methyl-2-oxobutanoic acid => alpha-Isopropylmalate. alpha-Isopropylmalate + CoA <=> Acetyl-CoA + 3-Methyl-2-oxobutanoic acid + H2O (R01213, EC 2.3.3.13). Catalysed by 2-isopropylmalate synthase: PGRAT_05890, PGRAT_07505, PGRAT_12030.
- alpha-Isopropylmalate => (2R,3S)-3-Isopropylmalate. (2R,3S)-3-Isopropylmalate <=> alpha-Isopropylmalate (R10170, EC 4.2.1.33). Catalysed by 3-isopropylmalate/(R)-2-methylmalate dehydratase large subunit: PGRAT_20585; 3-isopropylmalate/(R)-2-methylmalate dehydratase small subunit: PGRAT_20580.
- (2R,3S)-3-Isopropylmalate => 4-Methyl-2-oxopentanoate. (2R,3S)-3-Isopropylmalate + NAD+ <=> 4-Methyl-2-oxopentanoate + CO2 + NADH + H+ (R10052, EC 1.1.1.85). Catalysed by 3-isopropylmalate dehydrogenase: PGRAT_07545.
- L-Aspartate => L-Asparagine. ATP + L-Aspartate + L-Glutamine + H2O <=> AMP + Diphosphate + L-Asparagine + L-Glutamate (R00578, EC 6.3.5.4). Catalysed by asparagine synthase (glutamine-hydrolysing): PGRAT_04580, PGRAT_26230.
- L-Glutamate => L-Glutamine. ATP + L-Glutamate + Ammonia <=> ADP + Orthophosphate + L-Glutamine (R00253, EC 6.3.1.2). Catalysed by glutamine synthetase: PGRAT_10000, PGRAT_17560.
- L-Glutamine => L-Glutamate. 2 L-Glutamate + NADP+ <=> L-Glutamine + 2-Oxoglutarate + NADPH + H+ (R00114, EC 1.4.1.13). Catalysed by glutamate synthase (NADPH) large chain: PGRAT_05795; glutamate synthase (NADPH) small chain: PGRAT_02055, PGRAT_17280.
- Glycine <=> L-Serine. 5,10-Methylenetetrahydrofolate + Glycine + H2O <=> Tetrahydrofolate + L-Serine (R00945, EC 2.1.2.1). Catalysed by glycine hydroxymethyltransferase: PGRAT_30205.
- L-Serine => Pyruvate. L-Serine <=> Pyruvate + Ammonia (R00220, EC 4.3.1.17, 4.3.1.19). Catalysed by L-serine dehydratase: PGRAT_02580, PGRAT_02585, PGRAT_14865; threonine dehydratase: PGRAT_03840.
- (S)-1-Pyrroline-5-carboxylate => L-Proline. L-Proline + NAD+ <=> (S)-1-Pyrroline-5-carboxylate + NADH + H+ (R01248, EC 1.5.1.2). Catalysed by pyrroline-5-carboxylate reductase: PGRAT_06295, PGRAT_19605, PGRAT_20610.
- O-Phospho-L-serine => L-Cysteine. O-Phospho-L-serine + Hydrogen sulfide <=> L-Cysteine + Orthophosphate (R07274, EC 2.5.1.47). Catalysed by cysteine synthase: PGRAT_00325, PGRAT_12790, PGRAT_14470.
- L-Histidinol => L-Histidine. L-Histidinol + 2 NAD+ + H2O <=> L-Histidine + 2 NADH + 2 H+ (R01158, EC 1.1.1.23). Catalysed by histidinol dehydrogenase: PGRAT_00780.
- L-Leucine <=> 4-Methyl-2-oxopentanoate. L-Leucine + 2-Oxoglutarate <=> 4-Methyl-2-oxopentanoate + L-Glutamate (R01090, EC 2.6.1.42). Catalysed by branched-chain amino acid aminotransferase: PGRAT_25640.

## Modules complete in this genome
- Lysine biosynthesis, DAP dehydrogenase pathway, aspartate => lysine (M00526)
- Lysine biosynthesis, DAP aminotransferase pathway, aspartate => lysine (M00527)
- Valine/isoleucine biosynthesis, pyruvate => valine / 2-oxobutanoate => isoleucine (M00019)
- Serine biosynthesis, glycerate-3P => serine (M00020)
- Cysteine biosynthesis, serine => cysteine (M00021)
- Shikimate pathway, phosphoenolpyruvate + erythrose-4P => chorismate (M00022)
- Histidine biosynthesis, PRPP => histidine (M00026)
- Ornithine biosynthesis, glutamate => ornithine (M00028)
- Formaldehyde assimilation, ribulose monophosphate pathway (M00345)
- Citrate cycle, first carbon oxidation, oxaloacetate => 2-oxoglutarate (M00010)
- Glycolysis, core module involving three-carbon compounds (M00002)
- PRPP biosynthesis, ribose-5P => PRPP (M00005)
- Pentose phosphate pathway, non-oxidative phase, fructose-6P => ribose-5P (M00007)
- Proline biosynthesis, glutamate => proline (M00015)
- Methionine biosynthesis, aspartate => homoserine => methionine (M00017)
- Threonine biosynthesis, aspartate => homoserine => threonine (M00018)
- Isoleucine biosynthesis, threonine => 2-oxobutanoate => isoleucine (M00570)
- Pentose phosphate pathway, archaea, fructose-6P => ribose-5P (M00580)
- Leucine biosynthesis, 2-oxoisovalerate => 2-oxoisocaproate (M00432)
- Arginine biosynthesis, ornithine => arginine (M00844)
